342451.11 (emmamglass/PATHGENN): Folate biosynthesis
Organism: Staphylococcus saprophyticus subsp. saprophyticus ATCC 15305 = NCTC 7292
16 reactions and 15 genes.
The model file names no subsystems; reactions are grouped by the subsystem or pathway that their identifiers have in BiGG, VMH, KEGG or MetaCyc, so a group may be only a fragment of its pathway.
The model names genes by KEGG entries, such as ssp:SSP2008. These are probably homologs, not this organism's own genes.

reaction | equation | compartment | EC | gene rule | PMID
rxn16824_c: 7-carboxy-7-carbaguanine:ammonia ligase (ADP-forming) | 2-amino-4-oxo-4,7-dihydro-3H-pyrrolo[2,3-d]pyrimidine-5-carboxylate + ATP + NH3 => 7-Cyano-7-deazaguanine + H2O + ADP + Phosphate + H+ | cytosol | 6.3.4.20 | ssp:SSP2008 | -
rxn24829_c: Molybdenum Cofactor Biosynthesis Protein 1 | H2O + GTP => 8-amino-2,12,12-trihydroxy-4,4a,5a,6,9,10,11,11a,12,12a-decahydro-[1,3,2]dioxaphosphinino[4',5':5,6]pyrano[3,2-g]pteridine 2-oxide + PPi + H+ | cytosol | 4.1.99.18 | ssp:SSP0645 | -
rxn00302_c: Gtp 8,9-Hydrolase | H2O + GTP => Formamidopyrimidine nucleoside triphosphate + H+ | cytosol | 3.5.4.16 | ssp:SSP2152 or fhw:RN87_10640 | -
rxn03419_c: Formamidopyrimidine Nucleoside Triphosphate Amidohydrolase | H2O + Formamidopyrimidine nucleoside triphosphate <=> 2,5-Diaminopyrimidine nucleoside triphosphate + Formate + H+ | cytosol | 3.5.4.16 | ssp:SSP2152 or fhw:RN87_10640 | -
rxn03421_c: 2,5-Diaminopyrimidine Nucleoside Triphosphate Mutase | 2,5-Diaminopyrimidine nucleoside triphosphate <=> 2,5-Diamino-6-(5'-triphosphoryl-3',4'-trihydroxy-2'-oxopentyl)- amino-4-oxopyrimidine | cytosol | 3.5.4.16 | ssp:SSP2152 or fhw:RN87_10640 | -
rxn03174_c: 2-Amino-4-Hydroxy-6-(Erythro-1,2,3-Trihydroxypropyl) Dihydropteridine Triphosphate Hydrolase | 2,5-Diamino-6-(5'-triphosphoryl-3',4'-trihydroxy-2'-oxopentyl)- amino-4-oxopyrimidine => H2O + 7,8-Dihydroneopterin 3'-triphosphate | cytosol | 3.5.4.16 | ssp:SSP2152 or fhw:RN87_10640 | -
rxn02986_c: 2-Amino-4-Hydroxy-6-(Erythro-1,2,3-Trihydroxypropyl) Dihydropteridine Triphosphate Lyase | 7,8-Dihydroneopterin 3'-triphosphate <=> Triphosphate + 6-Pyruvoyltetrahydropterin | cytosol | 4.2.3.12 | ssp:SSP2009 or ssp:SSP0291 | -
rxn16806_c: 7,8-Dihydroneopterin 3'-Triphosphate Acetaldehyde-Lyase (6-Carboxy-5,6,7,8-Tetrahydropterin And Triphosphate-Forming) | H2O + 7,8-Dihydroneopterin 3'-triphosphate <=> 2-amino-4-oxo-3,4,5,6,7,8-hexahydropteridine-6-carboxylate + H+ + Acetaldehyde + Triphosphate | cytosol | 4.1.2.50 | ssp:SSP2009 or ssp:SSP0291 | -
rxn03167_c: 2-Amino-4-Hydroxy-6-(Erythro-1,2,3-Trihydroxypropyl) Dihydropteridine Triphosphate Phosphohydrolase (Alkaline Optimum) | 3 H2O + 7,8-Dihydroneopterin 3'-triphosphate => Dihydroneopterin + 3 Phosphate + 2 H+ | cytosol | 3.1.3.1 | llm:llmg_1854 or ssp:SSP0592 | -
rxn30368_c: Dihydroneopterin Aldolase | Dihydroneopterin <=> Glycolaldehyde + 6-hydroxymethyl dihydropterin | cytosol | 4.1.2.25 | ssp:SSP2241 | -
rxn30396_c: 2-amino-4-hydroxy-6-hydroxymethyldihydropteridine diphosphokinase | 6-hydroxymethyl dihydropterin + ATP <=> 2-Amino-4-hydroxy-6-hydroxymethyl-7-8-dihydropteridinediphosphate + AMP + 2 H+ | cytosol | 2.7.6.3 | ssp:SSP2240 | -
rxn30380_c: (2-amino-4-hydroxy-7,8-dihydropteridin-6-yl)methyl-diphosphate:4-aminobenzoate 2-amino-4-hydroxydihydropteridine-6-methenyltransferase | ABEE + 2-Amino-4-hydroxy-6-hydroxymethyl-7-8-dihydropteridinediphosphate => PPi + Dihydropteroate | cytosol | 2.5.1.15 | ssp:SSP2242 | -
rxn19488_c: 7,8-dihydrofolate synthetase | Dihydropteroate + ATP + L-Glutamate => Dihydrofolate + ADP + Phosphate + H+ | cytosol | 6.3.2.12, 6.3.2.17 | ssp:SSP1102 | -
rxn30369_c: 2-Amino-4-hydroxy-6-hydroxymethyl-7,8-dihydropteridine:4- | ABEE + 6-hydroxymethyl dihydropterin <=> H2O + Dihydropteroate | cytosol | 2.5.1.15 | ssp:SSP2242 | -
rxn20499_c: Aminodeoxychorismate Synthase | L-Glutamine + Chorismate <=> ADC + L-Glutamate | cytosol | 2.6.1.85 | ssp:SSP2006 or ssp:SSP2007 | -
rxn19071_c: Aminodeoxychorismate Lyase | ADC => ABEE + Pyruvate + H+ | cytosol | 4.1.3.38 | ssp:SSP2005 | -